Pathway: Biosynthesis of nucleotide sugars - Pseudomonas benzenivorans
KEGG pathway pbez01250
Organism: Pseudomonas benzenivorans (Prokaryotes > Bacteria > other Gammaproteobacteria > Pseudomonas)
Derived from the reference map by orthology, which does not show that the pathway is active here.
Only part of this genome's gene assignments is listed here.
Class: Pathway map

[UDP-MurNAc biosynthesis, Fru-6P => UDP-MurNAc (module M00995, complete in this genome)]
Step 1: D-Fructose 6-phosphate => D-Glucosamine 6-phosphate. L-Glutamine + D-Fructose 6-phosphate <=> L-Glutamate + D-Glucosamine 6-phosphate (R00768, EC 2.6.1.16). Catalysed by glutamine---fructose-6-phosphate transaminase (isomerizing): glmS (SBP02_20785).
Step 2: D-Glucosamine 6-phosphate => alpha-D-Glucosamine 1-phosphate. alpha-D-Glucosamine 1-phosphate <=> D-Glucosamine 6-phosphate (R02060, EC 5.4.2.10). Catalysed by phosphoglucosamine mutase: glmM (SBP02_03310).
Step 3: alpha-D-Glucosamine 1-phosphate => N-Acetyl-alpha-D-glucosamine 1-phosphate. Acetyl-CoA + alpha-D-Glucosamine 1-phosphate <=> CoA + N-Acetyl-alpha-D-glucosamine 1-phosphate (R05332, EC 2.3.1.157). Catalysed by bifunctional UDP-N-acetylglucosamine pyrophosphorylase / glucosamine-1-phosphate N-acetyltransferase: glmU (SBP02_20770).
Step 4: N-Acetyl-alpha-D-glucosamine 1-phosphate => UDP-N-acetyl-alpha-D-glucosamine. UTP + N-Acetyl-alpha-D-glucosamine 1-phosphate <=> Diphosphate + UDP-N-acetyl-alpha-D-glucosamine (R00416, EC 2.7.7.23). Catalysed by bifunctional UDP-N-acetylglucosamine pyrophosphorylase / glucosamine-1-phosphate N-acetyltransferase: glmU.
Step 5: UDP-N-acetyl-alpha-D-glucosamine => UDP-N-acetyl-3-(1-carboxyvinyl)-D-glucosamine. Phosphoenolpyruvate + UDP-N-acetyl-alpha-D-glucosamine <=> UDP-N-acetyl-3-(1-carboxyvinyl)-D-glucosamine + Orthophosphate (R00660, EC 2.5.1.7). Catalysed by UDP-N-acetylglucosamine 1-carboxyvinyltransferase: murA (SBP02_16310).
Step 6: UDP-N-acetyl-3-(1-carboxyvinyl)-D-glucosamine => UDP-N-acetylmuramate. UDP-N-acetylmuramate + NAD+ <=> UDP-N-acetyl-3-(1-carboxyvinyl)-D-glucosamine + NADH + H+ (R03191, EC 1.3.1.98). Catalysed by UDP-N-acetylmuramate dehydrogenase: murB (SBP02_12715). Alternatively: UDP-N-acetylmuramate + NADP+ <=> UDP-N-acetyl-3-(1-carboxyvinyl)-D-glucosamine + NADPH + H+ (R03192, EC 1.3.1.98). Catalysed by UDP-N-acetylmuramate dehydrogenase: murB.

[dTDP-L-Rha biosynthesis, Glc-1P => dTDP-L-Rha (module M00793, complete in this genome)]
Step 1: D-Glucose 1-phosphate => dTDP-glucose. dTTP + D-Glucose 1-phosphate <=> Diphosphate + dTDP-glucose (R02328, EC 2.7.7.24). Catalysed by glucose-1-phosphate thymidylyltransferase: rfbA (SBP02_01655).
Step 2: dTDP-glucose => dTDP-4-oxo-6-deoxy-D-glucose. dTDP-glucose <=> dTDP-4-oxo-6-deoxy-D-glucose + H2O (R06513, EC 4.2.1.46). Catalysed by dTDP-glucose 4,6-dehydratase: rfbB (SBP02_01660).
Step 3: dTDP-4-oxo-6-deoxy-D-glucose <=> dTDP-4-dehydro-beta-L-rhamnose (R06514, EC 5.1.3.13). Catalysed by dTDP-4-dehydrorhamnose 3,5-epimerase: rfbC (SBP02_01650).
Step 4: dTDP-4-dehydro-beta-L-rhamnose => dTDP-L-rhamnose. Reaction R02777.

[ADP-LDmanHep biosynthesis, sedoheptulose-7P => ADP-LDmanHep (module M00064, partly present)]
Step 1: Sedoheptulose 7-phosphate => D-glycero-beta-D-manno-Heptose 7-phosphate. Reaction R05645.
Step 2: D-glycero-beta-D-manno-Heptose 7-phosphate => D-glycero-beta-D-manno-Heptose 1,7-bisphosphate. ATP + D-glycero-beta-D-manno-Heptose 7-phosphate <=> ADP + D-glycero-beta-D-manno-Heptose 1,7-bisphosphate (R05646, EC 2.7.1.167). Catalysed by D-beta-D-heptose 7-phosphate kinase / D-beta-D-heptose 1-phosphate adenosyltransferase: hldE (SBP02_02425).
Step 3: D-glycero-beta-D-manno-Heptose 1,7-bisphosphate => D-glycero-beta-D-manno-Heptose 1-phosphate. D-glycero-beta-D-manno-Heptose 1,7-bisphosphate + H2O <=> D-glycero-beta-D-manno-Heptose 1-phosphate + Orthophosphate (R05647, EC 3.1.3.82). Catalysed by D-glycero-D-manno-heptose 1,7-bisphosphate phosphatase: gmhB (SBP02_20650).
Step 4: D-glycero-beta-D-manno-Heptose 1-phosphate => ADP-D-glycero-beta-D-manno-heptose. ATP + D-glycero-beta-D-manno-Heptose 1-phosphate <=> Diphosphate + ADP-D-glycero-beta-D-manno-heptose (R05644, EC 2.7.7.70). Catalysed by D-beta-D-heptose 7-phosphate kinase / D-beta-D-heptose 1-phosphate adenosyltransferase: hldE.
Step 5: ADP-D-glycero-beta-D-manno-heptose => ADP-L-glycero-beta-D-manno-heptose. Reaction R05176.

[UDP-L-FucNAc biosynthesis, UDP-GlcNAc => UDP-L-FucNAc (module M00923, partly present)]
Step 1: UDP-N-acetyl-alpha-D-glucosamine => UDP-2-acetamido-2,6-dideoxy-beta-L-arabino-hexos-4-ulose. UDP-N-acetyl-alpha-D-glucosamine <=> UDP-2-acetamido-2,6-dideoxy-beta-L-arabino-hexos-4-ulose + H2O (R09697, EC 4.2.1.115). Catalysed by UDP-N-acetylglucosamine 4,6-dehydratase: SBP02_08530.
Step 2: UDP-2-acetamido-2,6-dideoxy-beta-L-arabino-hexos-4-ulose => UDP-2-acetamido-2,6-dideoxy-beta-L-lyxo-4-hexulose. Reaction R12553.
Step 3: UDP-2-acetamido-2,6-dideoxy-beta-L-lyxo-4-hexulose => UDP-2-acetamido-2,6-dideoxy-beta-L-talose. Reaction R12552.
Step 4: UDP-2-acetamido-2,6-dideoxy-beta-L-talose <=> UDP-N-acetyl-beta-L-fucosamine (R10676, EC 5.1.3.28). Catalysed by UDP-N-acetyl-L-fucosamine synthase: wecB (SBP02_08540).

[Further reactions]
D-Arabinose 5-phosphate => 3-Deoxy-D-manno-octulosonate 8-phosphate. 3-Deoxy-D-manno-octulosonate 8-phosphate + Orthophosphate <=> Phosphoenolpyruvate + D-Arabinose 5-phosphate + H2O (R03254, EC 2.5.1.55). Catalysed by 2-dehydro-3-deoxyphosphooctonate aldolase (KDO 8-P synthase): kdsA (SBP02_14795).
D-glycero-alpha-D-manno-Heptose 1,7-bisphosphate => D-glycero-alpha-D-manno-Heptose 1-phosphate. D-glycero-alpha-D-manno-Heptose 1,7-bisphosphate + H2O <=> D-glycero-alpha-D-manno-Heptose 1-phosphate + Orthophosphate (R09771, EC 3.1.3.83). Catalysed by D-glycero-D-manno-heptose 1,7-bisphosphate phosphatase: gmhB.
N-Acetylmuramic acid 6-phosphate => N-Acetylmuramate. N-Acetylmuramic acid 6-phosphate + H2O <=> N-Acetylmuramate + Orthophosphate (R11785, EC 3.1.3.105). Catalysed by N-acetyl-D-muramate 6-phosphate phosphatase: mupP (SBP02_08400).
D-Glucose 1-phosphate => UDP-glucose. UTP + D-Glucose 1-phosphate <=> Diphosphate + UDP-glucose (R00289, EC 2.7.7.9). Catalysed by UTP--glucose-1-phosphate uridylyltransferase: galU (SBP02_10140).
alpha-D-Glucose 6-phosphate <=> D-Fructose 6-phosphate (R13199, EC 5.3.1.9). Catalysed by glucose-6-phosphate isomerase: pgi (SBP02_03415), pgi (SBP02_08880).

[Modules complete in this genome]
CMP-KDO biosynthesis, ribulose-5P => CMP-KDO (M00063)
UDP-Glc biosynthesis, Glc => UDP-Glc (M00549)
dTDP-L-Rha biosynthesis, Glc-1P => dTDP-L-Rha (M00793)
UDP-GlcNAc biosynthesis, prokaryotes, Fru-6P => UDP-GlcNAc (M00909)
UDP-MurNAc biosynthesis, Fru-6P => UDP-MurNAc (M00995)
UDP-MurNAc biosynthesis, anhMurNAc => UDP-MurNAc (M00996)
